Central Metabolism in an organism or community that the file does not name
Subsystem of SRR9274984.asm1 (Gibbons-Lab/2021_microbiome_course_data), a genome-scale metabolic model of an organism or community that the file does not name. It holds 3 reactions and 3 genes.
The model file names no subsystems; reactions are grouped by the subsystem or pathway that their identifiers have in BiGG, VMH, KEGG or MetaCyc, so a group may be only a fragment of its pathway.

- 3-Hydroxypropanal + H+ + Nicotinamide adenine dinucleotide - reduced ⇌ 1,3-Propanediol + Nicotinamide adenine dinucleotide in the cytosol. 1,3-propanediol dehydrogenase (EC 1.1.1.202), encoded by k141_76_25.
- 2 H+ [periplasm] + Menaquinone 8 [cytosol] + Succinate [cytosol] → Fumarate [cytosol] + 2 H+ [cytosol] + Menaquinol 8 [cytosol]. Fumarate reductase / succinate dehydrogenase (irreversible) (periplasmic, membrane potential dissipating), encoded by k141_92_37.
- ATP + Phosphate + Pyruvate → AMP + H+ + Phosphoenolpyruvate + Diphosphate in the cytosol. Pyruvate,phosphate dikinase. (EC 2.7.9.1), encoded by k141_104_2.